Lactococcus lactis subsp. lactis Il1403 (jmcamza/biotech-strains-gems): Transport, Outer Membrane Porin
Organism: Lactococcus lactis
23 reactions and 1 gene.
The model file names no subsystems; reactions are grouped by the subsystem or pathway that their identifiers have in BiGG, VMH, KEGG or MetaCyc, so a group may be only a fragment of its pathway.

- N-Acetylmuramate [extracellular space] => N-Acetylmuramate [periplasm]. N-acetylmuramate transport via diffusion (extracellular to periplasm), no gene assigned.
- Adenine [extracellular space] <=> Adenine [periplasm]. Adenine transport via diffusion (extracellular to periplasm), no gene assigned.
- L-Alanine [extracellular space] <=> L-Alanine [periplasm]. L-alanine transport via diffusion (extracellular to periplasm), no gene assigned.
- Calcium [extracellular space] <=> Calcium [periplasm]. Calcium (Ca+2) transport via diffusion (extracellular to periplasm) (EC 3.6.3.8), no gene assigned.
- Cellobiose [extracellular space] <=> Cellobiose [periplasm]. Cellobiose transport transport via diffusion extracellular to periplasm, encoded by NP_266421.2.
- Cellobiose [periplasm] => Cellobiose [cytosol]. Cellobiose transport via permease, no gene assigned.
- Chloride [extracellular space] <=> Chloride [periplasm]. Chloride (Cl-1) transport via diffusion (extracellular to periplasm), no gene assigned.
- L-Carnitine [extracellular space] <=> L-Carnitine [periplasm]. L-carnitine transport via diffusion (extracellular to periplasm), no gene assigned.
- L-Cysteine [extracellular space] <=> L-Cysteine [periplasm]. L-cysteine transport via diffusion (extracellular to periplasm), no gene assigned.
- D-Alanine [extracellular space] <=> D-Alanine [periplasm]. D-Alanine transport via diffusion (extracellular to periplasm), no gene assigned.
- D Arabinose [extracellular space] <=> D Arabinose [periplasm]. D-arabinose transport via diffusion (extracellular to periplasm), encoded by NP_266421.2.
- D-Serine [extracellular space] <=> D-Serine [periplasm]. D-serine transport via diffusion (extracellular to periplasm), no gene assigned.
- Fe2+ [extracellular space] <=> Fe2+ [periplasm]. Iron (II) transport via diffusion (extracellular to periplasm), no gene assigned.
- Fe3+ [extracellular space] <=> Fe3+ [periplasm]. Iron (III) transport via diffusion (extracellular to periplasm), no gene assigned.
- Glycerophosphoglycerol [extracellular space] <=> Glycerophosphoglycerol [periplasm]. Glycerophoglycerol transport via diffusion (extracellular to periplasm), no gene assigned.
- Glycine [extracellular space] <=> Glycine [periplasm]. Glycine transport via diffusion (extracellular to periplasm), no gene assigned.
- H2O [extracellular space] <=> H2O [periplasm]. H2O transport via diffusion (extracellular to periplasm), spontaneous (no gene).
- Potassium [extracellular space] <=> Potassium [periplasm]. Potassium transport via diffusion (extracellular to periplasm), no gene assigned.
- L-Lysine [extracellular space] <=> L-Lysine [periplasm]. L-lysine transport via diffusion (extracellular to periplasm), no gene assigned.
- Ammonium [extracellular space] <=> Ammonium [periplasm]. Ammonia transport via diffusion (extracellular to periplasm), spontaneous (no gene).
- Nitrite [extracellular space] <=> Nitrite [periplasm]. Nitrite transport via diffusion (extracellular to periplasm), no gene assigned.
- Raffinose [extracellular space] <=> Raffinose [periplasm]. Raffinose transport transport via diffusion extracellular to periplasm, encoded by NP_266421.2.
- Spermidine [extracellular space] <=> Spermidine [periplasm]. Spermidine transport via diffusion (extracellular to periplasm), no gene assigned.